Phospholipid Biosynthesis CL(14:0/16:0/18:1(9Z)/14:0) (SMP0593062)

Organism: Escherichia coli (strain B / REL606)
Category: Metabolite Pathway / Metabolic

Summary:
Phospholipids are membrane components in E. coli. The major phospholipids of E. coli are phosphatidylethanolamine, phosphatidylglycerol, and cardiolipin. All phospholipids contain sn-glycerol-3-phosphate esterified with fatty acids at the sn-1 and sn-2 positions. The reaction starts from a glycerone phosphate (dihydroxyacetone phosphate) produced in glycolysis. The glycerone phosphate is transformed into an sn-glycerol 3-phosphate (glycerol 3 phosphate) by NADPH-driven glycerol-3-phosphate dehydrogenase. sn-Glycerol 3-phosphate is transformed to a 1-acyl-sn-glycerol 3-phosphate (lysophosphatidic acid). This can be achieved by an sn-glycerol-3-phosphate acyltransferase that interacts either with a long-chain acyl-CoA or with an acyl-[acp]. The 1-acyl-sn-glycerol 3-phosphate is transformed into a 1,2-diacyl-sn-glycerol 3-phosphate (phosphatidic acid) through a 1-acylglycerol-3-phosphate O-acyltransferase. This compound is then converted into a CPD-diacylglycerol through a CTP phosphatidate cytididyltransferase. CPD-diacylglycerol can be transformed either into an L-1-phosphatidylserine or an L-1-phosphatidylglycerol-phosphate through a phosphatidylserine synthase or a phosphatidylglycerophosphate synthase, respectively. The L-1-phosphatidylserine transforms into L-1-phosphatidylethanolamine through a phosphatidylserine decarboxylase. On the other hand, L-1-phosphatidylglycerol-phosphate gets transformed into an L-1-phosphatidyl-glycerol through a phosphatidylglycerophosphatase. These 2 products combine to produce a cardiolipin and an ethanolamine. The L-1 phosphatidyl-glycerol can also interact with cardiolipin synthase resulting in a glycerol and a cardiolipin.

References:
PMID 8041620, PMID 9278503, PMID 16738553, PMID 10074094, PMID 6251087, PMID 6997313, PMID 1557036, PMID 2995358, PMID 2002065, PMID 9205837, PMID 3042771, PMID 7610040, PMID 3003065, PMID 8195097, PMID 9097040, PMID 2846511, PMID 8940025